A KEGG organism pathway
Organism: Flavobacteriaceae bacterium 3519-10 (Prokaryotes > Bacteria > Bacteroidota > unclassified Flavobacteriaceae)
The steps and any description are KEGG's general ones. This genome's genes are matched to them by orthology.

Reactions
  L-Aspartate => 4-Phospho-L-aspartate. ATP + L-Aspartate <=> ADP + 4-Phospho-L-aspartate (R00480, EC 2.7.2.4). Catalysed by aspartate kinase: FIC_01895.
  Pyruvate + L-Aspartate 4-semialdehyde => (2S,4S)-4-Hydroxy-2,3,4,5-tetrahydrodipicolinate. L-Aspartate 4-semialdehyde + Pyruvate <=> (2S,4S)-4-Hydroxy-2,3,4,5-tetrahydrodipicolinate + H2O (R10147, EC 4.3.3.7). Catalysed by 4-hydroxy-tetrahydrodipicolinate synthase: FIC_00473.
  (2S,4S)-4-Hydroxy-2,3,4,5-tetrahydrodipicolinate => 2,3,4,5-Tetrahydrodipicolinate. 2,3,4,5-Tetrahydrodipicolinate + NAD+ + H2O <=> (2S,4S)-4-Hydroxy-2,3,4,5-tetrahydrodipicolinate + NADH + H+ (R04198, EC 1.17.1.8). Catalysed by 4-hydroxy-tetrahydrodipicolinate reductase: FIC_00595, FIC_00753.
  (2S,4S)-4-Hydroxy-2,3,4,5-tetrahydrodipicolinate => 2,3,4,5-Tetrahydrodipicolinate. 2,3,4,5-Tetrahydrodipicolinate + NADP+ + H2O <=> (2S,4S)-4-Hydroxy-2,3,4,5-tetrahydrodipicolinate + NADPH + H+ (R04199, EC 1.17.1.8). Catalysed by 4-hydroxy-tetrahydrodipicolinate reductase: FIC_00595, FIC_00753.

Other genes on the map
  FIC_02366: Aspartate-semialdehyde dehydrogenase [K00133; EC 1.2.1.11]

This pathway is Monobactam biosynthesis - Flavobacteriaceae bacterium 3519-10.
KEGG pathway fba00261
Class: Metabolism > Biosynthesis of other secondary metabolites
